Phosphatidylinositol phosphate metabolism in Homo sapiens
Subsystem of Generic genome-scale metabolic model of Homo sapiens (QuantitativeBiology/ai-hackathon-humangem), a genome-scale metabolic model of Homo sapiens. It holds 20 reactions and 21 genes.

reaction | equation | compartment | EC | gene rule | PMID
H8 Mannosyltransferase, Endoplasmic Reticulum | dolichyl-phosphate-D-mannose + gpi heparan sulfate → dolichyl-phosphate + H+ + Mannosyl-3-(Phosphoethanolaminyl-Mannosyl)-Glucosaminyl-Acylphosphatidylinositol (M4A) | endoplasmic reticulum | 2.4.1.- | PIGZ | 15208306
H8 Mannosyltransferase, Endoplasmic Reticulum | dolichyl-phosphate-D-mannose + gpi heparan sulfate → dolichyl-phosphate + H+ + Mannosyl-3-(Phosphoethanolaminyl-Mannosyl)-Glucosaminyl-Acylphosphatidylinositol (M4A)) | endoplasmic reticulum | 2.4.1.- | PIGZ | 15208306
M4A Transamidase, Endoplasmic Reticulum | glycophosphatidylinositol-(GPI)-anchored-protein-precursor + Mannosyl-3-(Phosphoethanolaminyl-Mannosyl)-Glucosaminyl-Acylphosphatidylinositol (M4A)) → gpi_sig + Mannosyl-3-(Phosphoethanolaminyl-Mannosyl)-Glucosaminyl-Acylphosphatidylinositol-Protein (M4A) | endoplasmic reticulum | 1.4.3.14 | PIGS and PIGU and PIGK and GPAA1 | 10727241, 11483512, 12802054, 15208306, 9356492, 9468317
M4B Phosphoethanolaminyl Transferase, Endoplasmic Reticulum | mem2emgacpail heparan sulfate + PE-LD pool → 1,2-diacylglycerol-LD-PE pool + Mannosyl-3-(Phosphoethanolaminyl-Mannosyl)-Glucosaminyl-Acylphosphatidylinositol (M4A)) | endoplasmic reticulum | - | PIGF and PIGG | 15208306, 15632136
Phosphatidylinositol-3,4-Bisphosphate 4-Phosphatase | H2O + phosphatidylinositol-4,5-bisphosphate ⇌ 1-phosphatidyl-1D-myo-inositol-5-phosphate + Pi | nucleus | 3.1.3.66 | - | 11756679, 7556092, 7567999, 9295334, 9356448
Phosphatidylinositol-3,4,5-Trisphosphate 3-Phosphatase | 1-phosphatidyl-1D-myo-inositol-5-phosphate + H2O → PI pool + Pi | nucleus | 3.1.3.67 | - | 7556092, 9367831
Phosphatidylinositol 3-Kinase | 1-phosphatidyl-1D-myo-inositol-5-phosphate + ATP → ADP + H+ + phosphatidylinositol-3,5-bisphosphate | nucleus | 2.7.1.137 | (PIK3C2A and PIK3C2B) or PIK3C2G | 10358929, 11493657, 9043658, 9211928
1-Phosphatidylinositol 4-Kinase | 1-phosphatidyl-1D-myo-inositol-5-phosphate + ATP → ADP + H+ + phosphatidylinositol-4,5-bisphosphate | Golgi apparatus | 2.7.1.67 | PI4KB or PI4KA | 10358929, 11493657, 7961848, 9211928
Phosphatidylinositol 3-Kinase | 1-phosphatidyl-1D-myo-inositol-5-phosphate + ATP → ADP + H+ + phosphatidylinositol-4,5-bisphosphate | endoplasmic reticulum | 2.7.1.137 | PI4KB or PI4KA | 10358929, 11493657, 9043658, 9211928
1-Phosphatidylinositol-4-Phosphate 5-Kinase | 1-phosphatidyl-1D-myo-inositol-3-phosphate + ATP → ADP + H+ + phosphatidylinositol-3,5-bisphosphate | Golgi apparatus | 2.7.1.68 | PIP5K1B or PIP5K1A or PIP5K1C | 10231032, 10358929, 11493657, 9211928
1-Phosphatidylinositol-4-Phosphate 5-Kinase | ATP + phosphatidylinositol-3,5-bisphosphate → ADP + H+ + phosphatidylinositol-3,4,5-trisphosphate | Golgi apparatus | 2.7.1.68 | PIP5K1B or PIP5K1A or PIP5K1C | 10231032, 10358929, 11493657, 9211928
1-Phosphatidylinositol-4-Phosphate 5-Kinase | 1-phosphatidyl-1D-myo-inositol-3-phosphate + ATP → ADP + H+ + phosphatidylinositol-3,5-bisphosphate | nucleus | 2.7.1.68 | - | 10231032, 10358929, 11493657, 9211928
1-Phosphatidylinositol-4-Phosphate 5-Kinase | 1-phosphatidyl-1D-myo-inositol-3-phosphate + ATP → ADP + H+ + phosphatidylinositol-3,5-bisphosphate | endoplasmic reticulum | 2.7.1.68 | PIP4K2A or PIP4K2C or PIP4K2B | 10231032, 10358929, 11493657, 9211928
1-Phosphatidylinositol-4-Phosphate 5-Kinase | ATP + phosphatidylinositol-3,5-bisphosphate → ADP + H+ + phosphatidylinositol-3,4,5-trisphosphate | endoplasmic reticulum | 2.7.1.68 | PIP4K2A or PIP4K2C or PIP4K2B | 10231032, 10358929, 11493657, 9211928
Phosphatidylinositol-3,4,5-Trisphosphate 3-Phosphatase | H2O + phosphatidylinositol-3,4,5-trisphosphate ⇌ phosphatidylinositol-3,5-bisphosphate + Pi | endoplasmic reticulum | 3.1.3.67 | TPTE2 | 7556092
Phospholipase D | H2O + PI pool → H+ + inositol + phosphatidate-LD-PI pool | cytosol | 3.1.4.4 | PLD2 | 3135804
Phospholipase D | H2O + PI pool → H+ + inositol + phosphatidate-LD-PI pool | Golgi apparatus | 3.1.4.4 | PLD1 | 3135804
Phospholipase D | H2O + PI pool → H+ + inositol + phosphatidate-LD-PI pool | endoplasmic reticulum | 3.1.4.4 | PLD1 | 3135804
Phosphatidylinositol-3,4-Bisphosphate 4-Phosphatase | H2O + phosphatidylinositol-4,5-bisphosphate ⇌ 1-phosphatidyl-1D-myo-inositol-5-phosphate + Pi | mitochondria | 3.1.3.66 | - | 11756679, 7556092, 7567999, 9295334, 9356448
1-Phosphatidylinositol 4-Kinase | 1-phosphatidyl-1D-myo-inositol-5-phosphate + ATP → ADP + H+ + phosphatidylinositol-4,5-bisphosphate | mitochondria | 2.7.1.67 | PI4KB or PI4KA | 10358929, 11493657, 7961848, 9211928